Cardiolipin Biosynthesis CL(i-13:0/a-13:0/18:2(9Z,11Z)/a-25:0) (SMP0055267, PW056175)

Organism: Homo sapiens
Category: Metabolite Pathway / Disease

Description:
Cardiolipin (CL) is an important component of the inner mitochondrial membrane where it constitutes about 20% of the total lipid composition. It is essential for the optimal function of numerous enzymes that are involved in mitochondrial energy metabolism. (Wikipedia) Cardiolipin biosynthesis occurs mainly in the mitochondria, but there also exists an alternative synthesis route for CDP-diacylglycerol that takes place in the endoplasmic reticulum. This second route may supplement this pathway. All membrane-localized enzymes are coloured dark green in the image. First, dihydroxyacetone phosphate (or glycerone phosphate) from glycolysis is used by the cytosolic enzyme glycerol-3-phosphate dehydrogenase [NAD(+)] to synthesize sn-glycerol 3-phosphate. Second, the mitochondrial outer membrane enzyme glycerol-3-phosphate acyltransferase esterifies an acyl-group to the sn-1 position of sn-glycerol 3-phosphate to form 1-acyl-sn-glycerol 3-phosphate (lysophosphatidic acid or LPA). Third, the enzyme 1-acyl-sn-glycerol-3-phosphate acyltransferase converts LPA into phosphatidic acid (PA or 1,2-diacyl-sn-glycerol 3-phosphate) by esterifying an acyl-group to the sn-2 position of the glycerol backbone. PA is then transferred to the inner mitochondrial membrane to continue cardiolipin synthesis. Fourth, magnesium-dependent phosphatidate cytidylyltransferase catalyzes the conversion of PA into CDP-diacylglycerol. Fifth, CDP-diacylglycerol--glycerol-3-phosphate 3-phosphatidyltransferase synthesizes phosphatidylglycerophosphate (PGP). Sixth, phosphatidylglycerophosphatase and protein-tyrosine phosphatase dephosphorylates PGP to form phosphatidylglycerol (PG). Last, cardiolipin synthase catalyzes the synthesis of cardiolipin by transferring a phosphatidyl group from a second CDP-diacylglycerol to PG. It requires a divalent metal cation cofactor. Newly synthesized cardiolipins undergo remodeling, a process carried out by the enzyme tafazzin. A mutated tafazzin gene disrupts this post-synthetic remodeling and causes Barth syndrome (BTHS), an X-linked human disease (PMID: 16973164). BTHS patients seem to lack acyl specificity and consequently, many potential cardiolipin species can exist (PMID: 16226238).

Reactions and transport:
1. NADH + Dihydroxyacetone phosphate + Hydrogen Ion => NAD + Glycerol 3-phosphate; catalyst: Glycerol-3-phosphate dehydrogenase [NAD(+)], cytoplasmic (GPD1)
2. Isotridecanoyl-CoA + Glycerol 3-phosphate => Coenzyme A + LPA(i-13:0/0:0); catalyst: Glycerol-3-phosphate acyltransferase 1, mitochondrial (GPAM)
3. Anteisotridecanoyl-CoA + LPA(i-13:0/0:0) => Coenzyme A + PA(i-13:0/a-13:0); catalyst: 1-acyl-sn-glycerol-3-phosphate acyltransferase epsilon (AGPAT5)
4. Cytidine triphosphate + PA(i-13:0/a-13:0) => CDP-DG(i-13:0/a-13:0) + Pyrophosphate; catalyst: Phosphatidate cytidylyltransferase 2 (CDS2); EC 2.7.7.41
5. CDP-DG(i-13:0/a-13:0) + Glycerol 3-phosphate => Cytidine monophosphate + PGP(i-13:0/a-13:0); catalyst: CDP-diacylglycerol--glycerol-3-phosphate 3-phosphatidyltransferase, mitochondrial (PGS1); EC 2.7.8.5
6. PGP(i-13:0/a-13:0) + Water => PG(i-13:0/a-13:0) + Phosphate; catalyst: Phosphatidylglycerophosphatase and protein-tyrosine phosphatase 1 (PTPMT1)
7. CDP-DG(18:2(9Z,11Z)/a-25:0) + PG(i-13:0/a-13:0) => Cytidine monophosphate + CL(i-13:0/a-13:0/18:2(9Z,11Z)/a-25:0); catalyst: Cardiolipin synthase (CRLS1)

Linked pathways:
Glycolysis via Dihydroxyacetone phosphate

Proteins:
Phosphatidate cytidylyltransferase 2 (CDS2, O95674); Cardiolipin synthase (CRLS1, Q9UJA2); CDP-diacylglycerol--glycerol-3-phosphate 3-phosphatidyltransferase, mitochondrial (PGS1, Q32NB8); Glycerol-3-phosphate acyltransferase 1, mitochondrial (GPAM, Q9HCL2); Glycerol-3-phosphate dehydrogenase [NAD(+)], cytoplasmic (GPD1, P21695); Phosphatidylglycerophosphatase and protein-tyrosine phosphatase 1 (PTPMT1, Q8WUK0); 1-acyl-sn-glycerol-3-phosphate acyltransferase epsilon (AGPAT5, Q9NUQ2)

Metabolites:
Anteisotridecanoyl-CoA; CDP-DG(18:2(9Z,11Z)/a-25:0); CDP-DG(i-13:0/a-13:0); CL(i-13:0/a-13:0/18:2(9Z,11Z)/a-25:0); Coenzyme A; Cytidine monophosphate; Cytidine triphosphate; Dihydroxyacetone phosphate; Glycerol 3-phosphate; Hydrogen Ion; Isotridecanoyl-CoA; LPA(i-13:0/0:0); NAD; NADH; PA(i-13:0/a-13:0); PG(i-13:0/a-13:0); PGP(i-13:0/a-13:0); Phosphate; Pyrophosphate; Water

References:
PMID 16678169, PMID 21173190, PMID 22409430, PMID 18238778, PMID 16460752, PMID 24549054, PMID 7772607, PMID 14702039, PMID 17974005